1,3-propanediol biosynthesis (engineered) in an organism or community that the file does not name
Subsystem of GCA_009680455.1 (dienerlab/2026_strain_course), a genome-scale metabolic model of an organism or community that the file does not name. It holds 62 reactions and 7 genes.

reaction | equation | compartment | EC | gene rule | PMID
ATP:D-glucose 6-phosphotransferase | ATP + D-Glucose → H+ + ADP + D-glucose-6-phosphate | cytosol | 2.7.1.1, 2.7.1.2 | WKRD01000015_1_10 | -
D-glucose-6-phosphate aldose-ketose-isomerase | D-glucose-6-phosphate ⇌ D-fructose-6-phosphate | cytosol | 5.3.1.9 | WKRD01000001_1_353 or WKRD01000005_1_249 | -
ATP:D-fructose-6-phosphate 1-phosphotransferase | ATP + D-fructose-6-phosphate → H+ + ADP + D-fructose-1,6-bisphosphate | cytosol | 2.7.1.11 | WKRD01000006_1_58 or WKRD01000012_1_9 | -
D-fructose-1,6-bisphosphate D-glyceraldehyde-3-phosphate-lyase (glycerone-phosphate-forming) | D-fructose-1,6-bisphosphate ⇌ Glycerone-phosphate + Glyceraldehyde3-phosphate | cytosol | 4.1.2.13 | WKRD01000008_1_139 | -
sn-Glycerol-3-phosphate:NAD+ 2-oxidoreductase | H+ + NADH + Glycerone-phosphate → NAD + Glycerol-3-phosphate | cytosol | 1.1.1.94 | WKRD01000005_1_179 | -
Sedoheptulose 1,7-bisphosphate D-glyceraldehyde-3-phosphate-lyase | Sedoheptulose 1,7-bisphosphate ⇌ Glycerone-phosphate + D-Erythrose4-phosphate | cytosol | 4.1.2.13 | WKRD01000008_1_139 | -
D-Fructose 1-phosphate D-glyceraldehyde-3-phosphate-lyase | D-fructose-1-phosphate ⇌ Glycerone-phosphate + D-Glyceraldehyde | cytosol | 4.1.2.13 | WKRD01000008_1_139 | -
beta-D-fructose-1,6-bisphosphate D-glyceraldehyde-3-phosphate-lyase (glycerone-phosphate-forming) | 1,6-di-O-phosphonato-beta-D-fructofuranose ⇌ Glycerone-phosphate + Glyceraldehyde3-phosphate | cytosol | 4.1.2.13 | WKRD01000008_1_139 | -
CTP:D-fructose-6-phosphate 1-phosphotransferase | CTP + D-fructose-6-phosphate → H+ + CDP + D-fructose-1,6-bisphosphate | cytosol | 2.7.1.11 | WKRD01000006_1_58 or WKRD01000012_1_9 | -
UTP:D-fructose-6-phosphate 1-phosphotransferase | UTP + D-fructose-6-phosphate → H+ + UDP + D-fructose-1,6-bisphosphate | cytosol | 2.7.1.11 | WKRD01000006_1_58 or WKRD01000012_1_9 | -
ITP:D-fructose-6-phosphate 1-phosphotransferase | ITP + D-fructose-6-phosphate → H+ + IDP + D-fructose-1,6-bisphosphate | cytosol | 2.7.1.11 | WKRD01000006_1_58 or WKRD01000012_1_9 | -
beta-D-Glucose 6-phosphate ketol-isomerase | beta-D-Glucose 6-phosphate ⇌ D-fructose-6-phosphate | cytosol | 5.3.1.9 | WKRD01000001_1_353 or WKRD01000005_1_249 | -
alpha-D-Glucose 6-phosphate ketol-isomerase | D-glucose-6-phosphate ⇌ beta-D-Glucose 6-phosphate | cytosol | 5.3.1.9 | WKRD01000001_1_353 or WKRD01000005_1_249 | -
ITP:D-glucose 6-phosphotransferase | D-Glucose + ITP → H+ + D-glucose-6-phosphate + IDP | cytosol | 2.7.1.1, 2.7.1.2 | WKRD01000015_1_10 | -
ATP:D-fructose 6-phosphotransferase | ATP + D-Fructose → H+ + ADP + D-fructose-6-phosphate | cytosol | 2.7.1.1, 2.7.1.2 | WKRD01000015_1_10 | -
ITP:D-fructose 6-phosphotransferase | ITP + D-Fructose → H+ + IDP + D-fructose-6-phosphate | cytosol | 2.7.1.1, 2.7.1.2 | WKRD01000015_1_10 | -
dATP:D-glucose 6-phosphotransferase | D-Glucose + dATP → H+ + D-glucose-6-phosphate + dADP | cytosol | 2.7.1.1, 2.7.1.2 | WKRD01000015_1_10 | -
dATP:D-fructose 6-phosphotransferase | D-Fructose + dATP → H+ + D-fructose-6-phosphate + dADP | cytosol | 2.7.1.1, 2.7.1.2 | WKRD01000015_1_10 | -
ATP:D-mannose 6-phosphotransferase | ATP + D-Mannose → H+ + ADP + D-mannose-6-phosphate | cytosol | 2.7.1.1, 2.7.1.2 | WKRD01000015_1_10 | -
ITP:D-mannose 6-phosphotransferase | ITP + D-Mannose → H+ + IDP + D-mannose-6-phosphate | cytosol | 2.7.1.1, 2.7.1.2 | WKRD01000015_1_10 | -
dATP:D-mannose 6-phosphotransferase | dATP + D-Mannose → H+ + D-mannose-6-phosphate + dADP | cytosol | 2.7.1.1, 2.7.1.2 | WKRD01000015_1_10 | -
ATP:beta-D-glucose 6-phosphotransferase | beta-D-Glucose + ATP → H+ + ADP + beta-D-Glucose 6-phosphate | cytosol | 2.7.1.1, 2.7.1.2 | WKRD01000015_1_10 | -
ATP:Sedoheptulose 7-phosphate 1-phosphotransferase | ATP + Sedoheptulose7-phosphate → H+ + ADP + Sedoheptulose 1,7-bisphosphate | cytosol | 2.7.1.11 | WKRD01000006_1_58 or WKRD01000012_1_9 | -
CTP:Sedoheptulose 7-phosphate 1-phosphotransferase | CTP + Sedoheptulose7-phosphate → H+ + CDP + Sedoheptulose 1,7-bisphosphate | cytosol | 2.7.1.11 | WKRD01000006_1_58 or WKRD01000012_1_9 | -
UTP:Sedoheptulose 7-phosphate 1-phosphotransferase | UTP + Sedoheptulose7-phosphate → H+ + UDP + Sedoheptulose 1,7-bisphosphate | cytosol | 2.7.1.11 | WKRD01000006_1_58 or WKRD01000012_1_9 | -
ITP:Sedoheptulose 7-phosphate 1-phosphotransferase | ITP + Sedoheptulose7-phosphate → H+ + IDP + Sedoheptulose 1,7-bisphosphate | cytosol | 2.7.1.11 | WKRD01000006_1_58 or WKRD01000012_1_9 | -
ATP:D-glucosamine 6-phosphotransferase | ATP + GLUM → H+ + ADP + D-Glucosamine phosphate | cytosol | 2.7.1.1, 2.7.1.2 | WKRD01000015_1_10 | -
ITP:D-glucosamine 6-phosphotransferase | ITP + GLUM → H+ + IDP + D-Glucosamine phosphate | cytosol | 2.7.1.1, 2.7.1.2 | WKRD01000015_1_10 | -
dATP:D-glucosamine 6-phosphotransferase | dATP + GLUM → H+ + D-Glucosamine phosphate + dADP | cytosol | 2.7.1.1, 2.7.1.2 | WKRD01000015_1_10 | -
ATP:D-hexose 6-phosphotransferase | ATP + D-Hexose → ADP + D-Hexose 6-phosphate | cytosol | 2.7.1.1, 2.7.1.2 | WKRD01000015_1_10 | -
ITP:D-hexose 6-phosphotransferase | ITP + D-Hexose → IDP + D-Hexose 6-phosphate | cytosol | 2.7.1.1, 2.7.1.2 | WKRD01000015_1_10 | -
dATP:D-hexose 6-phosphotransferase | dATP + D-Hexose → dADP + D-Hexose 6-phosphate | cytosol | 2.7.1.1, 2.7.1.2 | WKRD01000015_1_10 | -
ATP:D-hexose 6-phosphotransferase | ATP + Sorbitol → H+ + ADP + Sorbitol 6-phosphate | cytosol | 2.7.1.1, 2.7.1.2 | WKRD01000015_1_10 | -
ITP:D-hexose 6-phosphotransferase | ITP + Sorbitol → H+ + IDP + Sorbitol 6-phosphate | cytosol | 2.7.1.1, 2.7.1.2 | WKRD01000015_1_10 | -
dATP:D-hexose 6-phosphotransferase | dATP + Sorbitol → H+ + dADP + Sorbitol 6-phosphate | cytosol | 2.7.1.1, 2.7.1.2 | WKRD01000015_1_10 | -
ATP:D-tagatose-6-phosphate 1-phosphotransferase | ATP + D-Tagatose 6-phosphate → H+ + ADP + D-Tagatose 1,6-biphosphate | cytosol | 2.7.1.11 | WKRD01000006_1_58 or WKRD01000012_1_9 | -
CTP:D-Tagatose 6-phosphate 1-phosphotransferase | CTP + D-Tagatose 6-phosphate → H+ + CDP + D-Tagatose 1,6-biphosphate | cytosol | 2.7.1.11 | WKRD01000006_1_58 or WKRD01000012_1_9 | -
UTP:D-Tagatose 6-phosphate 1-phosphotransferase | UTP + D-Tagatose 6-phosphate → H+ + UDP + D-Tagatose 1,6-biphosphate | cytosol | 2.7.1.11 | WKRD01000006_1_58 or WKRD01000012_1_9 | -
ITP:D-Tagatose 6-phosphate 1-phosphotransferase | ITP + D-Tagatose 6-phosphate → H+ + IDP + D-Tagatose 1,6-biphosphate | cytosol | 2.7.1.11 | WKRD01000006_1_58 or WKRD01000012_1_9 | -
ITP:D-glucose 6-phosphotransferase | ITP + ALPHA-D-GLUCOSE → H+ + IDP + 6-O-phosphonato-alpha-D-glucopyranose | cytosol | 2.7.1.1, 2.7.1.2 | WKRD01000015_1_10 | -
alpha-D-Glucose 6-phosphate ketol-isomerase | 6-O-phosphonato-alpha-D-glucopyranose ⇌ 6-O-phosphonato-beta-D-fructofuranose | cytosol | 5.3.1.9 | WKRD01000001_1_353 or WKRD01000005_1_249 | -
CTP:D-fructose-6-phosphate 1-phosphotransferase | CTP + 6-O-phosphonato-beta-D-fructofuranose → H+ + CDP + 1,6-di-O-phosphonato-beta-D-fructofuranose | cytosol | 2.7.1.11 | WKRD01000006_1_58 or WKRD01000012_1_9 | -
UTP:D-fructose-6-phosphate 1-phosphotransferase | UTP + 6-O-phosphonato-beta-D-fructofuranose → H+ + UDP + 1,6-di-O-phosphonato-beta-D-fructofuranose | cytosol | 2.7.1.11 | WKRD01000006_1_58 or WKRD01000012_1_9 | -
ITP:D-fructose-6-phosphate 1-phosphotransferase | ITP + 6-O-phosphonato-beta-D-fructofuranose → H+ + IDP + 1,6-di-O-phosphonato-beta-D-fructofuranose | cytosol | 2.7.1.11 | WKRD01000006_1_58 or WKRD01000012_1_9 | -
ATP:D-fructose-6-phosphate 1-phosphotransferase | ATP + 6-O-phosphonato-beta-D-fructofuranose → H+ + ADP + 1,6-di-O-phosphonato-beta-D-fructofuranose | cytosol | 2.7.1.11 | WKRD01000006_1_58 or WKRD01000012_1_9 | -
ITP:D-glucose 6-phosphotransferase | beta-D-Glucose + ITP → H+ + IDP + beta-D-Glucose 6-phosphate | cytosol | 2.7.1.1, 2.7.1.2 | WKRD01000015_1_10 | -
ATP:D-fructose 6-phosphotransferase | ATP + D-Fructose → H+ + ADP + 6-O-phosphonato-beta-D-fructofuranose | cytosol | 2.7.1.1, 2.7.1.2 | WKRD01000015_1_10 | -
ITP:D-fructose 6-phosphotransferase | ITP + D-Fructose → H+ + IDP + 6-O-phosphonato-beta-D-fructofuranose | cytosol | 2.7.1.1, 2.7.1.2 | WKRD01000015_1_10 | -
dATP:D-glucose 6-phosphotransferase | dATP + ALPHA-D-GLUCOSE → H+ + dADP + 6-O-phosphonato-alpha-D-glucopyranose | cytosol | 2.7.1.1, 2.7.1.2 | WKRD01000015_1_10 | -
dATP:D-glucose 6-phosphotransferase | beta-D-Glucose + dATP → H+ + dADP + beta-D-Glucose 6-phosphate | cytosol | 2.7.1.1, 2.7.1.2 | WKRD01000015_1_10 | -
dATP:D-fructose 6-phosphotransferase | D-Fructose + dATP → H+ + dADP + 6-O-phosphonato-beta-D-fructofuranose | cytosol | 2.7.1.1, 2.7.1.2 | WKRD01000015_1_10 | -
ATP:D-mannose 6-phosphotransferase | ATP + ALPHA-D-MANNOSE → H+ + ADP + D-mannose-6-phosphate | cytosol | 2.7.1.1, 2.7.1.2 | WKRD01000015_1_10 | -
ATP:D-mannose 6-phosphotransferase | ATP + beta-D-Mannose → H+ + ADP + D-mannose-6-phosphate | cytosol | 2.7.1.1, 2.7.1.2 | WKRD01000015_1_10 | -
ITP:D-mannose 6-phosphotransferase | ITP + ALPHA-D-MANNOSE → H+ + IDP + D-mannose-6-phosphate | cytosol | 2.7.1.1, 2.7.1.2 | WKRD01000015_1_10 | -
ITP:D-mannose 6-phosphotransferase | ITP + beta-D-Mannose → H+ + IDP + D-mannose-6-phosphate | cytosol | 2.7.1.1, 2.7.1.2 | WKRD01000015_1_10 | -
dATP:D-mannose 6-phosphotransferase | dATP + ALPHA-D-MANNOSE → H+ + D-mannose-6-phosphate + dADP | cytosol | 2.7.1.1, 2.7.1.2 | WKRD01000015_1_10 | -
dATP:D-mannose 6-phosphotransferase | dATP + beta-D-Mannose → H+ + D-mannose-6-phosphate + dADP | cytosol | 2.7.1.1, 2.7.1.2 | WKRD01000015_1_10 | -
ATP:alpha-D-glucose 6-phosphotransferase | ATP + ALPHA-D-GLUCOSE → H+ + ADP + 6-O-phosphonato-alpha-D-glucopyranose | cytosol | 2.7.1.1, 2.7.1.2 | WKRD01000015_1_10 | -
ATP:D-glucosamine 6-phosphotransferase | ATP + beta-D-Glucosamine → H+ + ADP + D-Glucosamine phosphate | cytosol | 2.7.1.1, 2.7.1.2 | WKRD01000015_1_10 | -
ITP:D-glucosamine 6-phosphotransferase | ITP + beta-D-Glucosamine → H+ + IDP + D-Glucosamine phosphate | cytosol | 2.7.1.1, 2.7.1.2 | WKRD01000015_1_10 | -
dATP:D-glucosamine 6-phosphotransferase | dATP + beta-D-Glucosamine → H+ + D-Glucosamine phosphate + dADP | cytosol | 2.7.1.1, 2.7.1.2 | WKRD01000015_1_10 | -
ATP:D-fructose 6-phosphotransferase | ATP + FRUCTOSE → H+ + ADP + 6-O-phosphonato-beta-D-fructofuranose | cytosol | 2.7.1.1, 2.7.1.2 | WKRD01000015_1_10 | -